Amino acid metabolism: Valine, Leucine and Isoleucine biosynthesis in an organism or community that the file does not name
Subsystem of SRR9206363.asm1 (Gibbons-Lab/2021_microbiome_course_data), a genome-scale metabolic model of an organism or community that the file does not name. It holds 3 reactions and 3 genes.
The model file names no subsystems; reactions are grouped by the subsystem or pathway that their identifiers have in BiGG, VMH, KEGG or MetaCyc, so a group may be only a fragment of its pathway.

1. Acetolactate synthase (step 2)
   2-(alpha-Hydroxyethyl)thiamine diphosphate + Pyruvate => (S)-2-Acetolactate + Thiamine diphosphate  (cytosol)
   Genes: k141_17_32 or k141_42_143

2. Ketol-acid reductoisomerase
   (S)-2-Aceto-2-hydroxybutanoate => (R)-3-Hydroxy-3-methyl-2-oxopentanoate  (cytosol)
   Genes: k141_42_140

3. Ketol-acid reductoisomerase, (R)-2,3-Dihydroxy-3-methylpentanoate forming
   (R)-3-Hydroxy-3-methyl-2-oxopentanoate + H+ + Nicotinamide adenine dinucleotide phosphate - reduced => (R)-2,3-Dihydroxy-3-methylpentanoate + Nicotinamide adenine dinucleotide phosphate  (cytosol)
   Genes: k141_42_140